Path2Models BMID000000141567: Lysine biosynthesis
Organism: Burkholderia xenovorans (strain LB400)
19 reactions and 45 genes.
The model assigns no subsystems; reactions are grouped by the KEGG pathway of their KEGG reaction, so a group may be only a fragment of its pathway. Arrows are two-way because the pipeline did not curate directions.

reaction | equation | compartment | EC | gene rule | PMID
MNXR861_i: ATP:L-aspartate 4-phosphotransferase | ATP + L-aspartate(1-) <-> 4-phosphonato-L-aspartic acid(2-) + ADP | intracellular | 2.7.2.4 | Bxe_A1630 or MetaCyc_GJII_2903_MONOMER | -
MNXR832_i: L-Aspartate-4-semialdehyde:NADP+ oxidoreductase (phosphorylating) | H(+) + 4-phosphonato-L-aspartic acid(2-) + NADPH <-> L-aspartate 4-semialdehyde + NADP(+) + phosphate | intracellular | 1.2.1.11 | Bxe_B2885 or MetaCyc_GJII_4752_MONOMER | -
MNXR3044_i: L-Homoserine:NAD+ oxidoreductase | H(+) + NADH(2-) + L-aspartate 4-semialdehyde <-> L-homoserine zwitterion + NAD(+) | intracellular | 1.1.1.3 | Bxe_A2381 | -
MNXR3045_i: L-homoserine:NADP+ oxidoreductase | H(+) + L-aspartate 4-semialdehyde + NADPH <-> L-homoserine zwitterion + NADP(+) | intracellular | 1.1.1.3 | Bxe_A2381 or MetaCyc_GJII_2147_MONOMER | -
MNXR1556_i: 2,3,4,5-Tetrahydrodipicolinate:NADP+ oxidoreductase | H(+) + NADPH + (S)-2,3-dihydrodipicolinate <-> (S)-2,3,4,5-tetrahydrodipicolinate(2-) + NADP(+) | intracellular | 1.3.1.26 | Bxe_A0573 | -
MNXR15595_i: 2,3,4,5-Tetrahydrodipicolinate:NAD+ oxidoreductase | H(+) + NADH(2-) + (S)-2,3-dihydrodipicolinate <-> (S)-2,3,4,5-tetrahydrodipicolinate(2-) + NAD(+) | intracellular | 1.3.1.26 | Bxe_A0573 | -
MNXR4761_i: N6-(L-1,3-Dicarboxypropyl)-L-lysine:NAD+ oxidoreductase (L-lysine-forming) | H2O + L-saccharopine + NAD(+) <-> H(+) + NADH(2-) + 2-oxoglutarate + L-lysinium(1+) | intracellular | 1.5.1.7 | Bxe_A1992 | -
MNXR32377_i: N-Succinyl-L-2,6-diaminoheptanedioate:2-oxoglutarate amino-transferase | L-2-succinylamino-6-oxoheptanedioate(3-) + L-glutamate <-> N-(3-carboxylatopropionyl)-LL-2,6-diaminopimelate(2-) + 2-oxoglutarate | intracellular | 2.6.1.17 | Bxe_A0827 or Bxe_A1671 or Bxe_A2923 or MetaCyc_GJII_1558_MONOMER or MetaCyc_GJII_2856_MONOMER | -
MNXR30562_i: L-2-aminoadipate:2-oxoglutarate aminotransferase | 2-oxoglutarate + L-2-aminoadipate <-> 2-oxoadipate(2-) + L-glutamate | intracellular | 2.6.1.39 | Bxe_A3332 | -
MNXR2925_i: acetyl-CoA:2-oxoglutarate C-acetyltransferase (thioester-hydrolysing, carboxymethyl forming) | H2O + 2-oxoglutarate + acetyl-CoA(4-) <-> H(+) + (2R)-homocitrate + CoA | intracellular | 2.3.3.14, 4.1.3.21 | Bxe_B1438 or MetaCyc_GJII_6213_MONOMER | -
MNXR3441_i: 2-Hydroxybutane-1,2,4-tricarboxylate hydro-lyase | H2O + but-1-ene-1,2,4-tricarboxylate <-> (2R)-homocitrate | intracellular | 4.2.1.114, 4.2.1.36, 4.2.1.79 | Bxe_B2301 or Bxe_B2903 | -
MNXR4792_i: N-Succinyl-LL-2,6-diaminoheptanedioate amidohydrolase | succinate(2-) + (2S,6S)-2,6-diaminopimelic acid dizwitterion <-> N-(3-carboxylatopropionyl)-LL-2,6-diaminopimelate(2-) + H2O | intracellular | 3.5.1.18 | Bxe_A1668 or MetaCyc_GJII_2859_MONOMER | -
MNXR1430_i: meso-2,6-diaminoheptanedioate carboxy-lyase (L-lysine-forming) | H(+) + meso-2,6-diaminopimelic acid dizwitterion <-> CO(2) + L-lysinium(1+) | intracellular | 4.1.1.20 | Bxe_A0351 or Bxe_C0421 or MetaCyc_GJII_8075_MONOMER or MetaCyc_GJII_4206_MONOMER | -
MNXR5036_i: Succinyl-CoA:2,3,4,5-tetrahydropyridine-2,6-dicarboxylate N-succinyltransferase | H2O + (S)-2,3,4,5-tetrahydrodipicolinate(2-) + succinyl-CoA(5-) <-> CoA + L-2-succinylamino-6-oxoheptanedioate(3-) | intracellular | 2.3.1.117 | Bxe_A1670 or Bxe_C0823 | -
MNXR15641_i: R04336 | H(+) + H2O + (S)-2,3,4,5-tetrahydrodipicolinate(2-) <-> (S)-2-amino-6-oxopimelate | intracellular | 3.5.99.- | - | -
MNXR61396_i: L-aspartate-4-semialdehyde hydro-lyase [adding pyruvate and cyclizing; (2S,4S)-4-hydroxy-2,3,4,5-tetrahydrodipicolinate-forming] | pyruvate + L-aspartate 4-semialdehyde <-> H(+) + H2O + (4S)-4-hydroxy-2,3,4,5-tetrahydro-(2S)-dipicolinate | intracellular | 4.3.3.-, 4.3.3.7 | Bxe_A1585 or Bxe_A4304 or Bxe_B0029 or Bxe_B0873 or Bxe_B1417 or Bxe_B2107 or MetaCyc_GJII_4824_MONOMER or MetaCyc_GJII_5537_MONOMER or MetaCyc_GJII_6234_MONOMER or MetaCyc_GJII_6778_MONOMER or MetaCyc_GJII_7622_MONOMER or MetaCyc_GJII_162_MONOMER or MetaCyc_GJII_2948_MONOMER | -
MNXR5251_i: UDP-N-acetylmuramoyl-L-alanyl-D-glutamyl-meso-2,6-diaminoheptanedioate:D-alanyl-D-alanine ligase(ADP-forming) | H(+) + UDP-N-acetylmuramoyl-L-alanyl-D-glutamyl-6-carboxy-L-lysyl-D-alanyl-D-alanine + ADP + phosphate <-> UDP-N-acetylmuramoyl-L-alanyl-D-gamma-glutamyl-meso-2,6-diaminoheptanedioate(4-) + ATP + D-alanyl-D-alanine | intracellular | 6.3.2.10, 6.3.2.15 | Bxe_A0482 or MetaCyc_GJII_4069_MONOMER | -
MNXR5186_i: UDP-N-acetylmuramoyl-L-alanyl-D-glutamate:(L)-meso-2,6-diaminoheptanedioate gamma-ligase (ADP-forming) | H(+) + UDP-N-acetylmuramoyl-L-alanyl-D-gamma-glutamyl-meso-2,6-diaminoheptanedioate(4-) + ADP + phosphate <-> ATP + meso-2,6-diaminopimelic acid dizwitterion + UDP-N-acetylmuramoyl-L-alanyl-D-glutamate(4-) | intracellular | 6.3.2.13 | Bxe_A0481 or MetaCyc_GJII_4070_MONOMER | -
MNXR1432_i: LL-2,6-Diaminoheptanedioate 2-epimerase | (2S,6S)-2,6-diaminopimelic acid dizwitterion <-> meso-2,6-diaminopimelic acid dizwitterion | intracellular | 5.1.1.7 | Bxe_A4373 or MetaCyc_GJII_92_MONOMER | -

Genes: Bxe_A1630, MetaCyc_GJII_2903_MONOMER, Bxe_B2885, MetaCyc_GJII_4752_MONOMER, Bxe_A2381, MetaCyc_GJII_2147_MONOMER, Bxe_A0482, MetaCyc_GJII_4069_MONOMER, Bxe_A1585, Bxe_A4304, Bxe_B0029, Bxe_B0873, Bxe_B1417, Bxe_B2107, MetaCyc_GJII_4824_MONOMER, MetaCyc_GJII_5537_MONOMER, MetaCyc_GJII_6234_MONOMER, MetaCyc_GJII_6778_MONOMER, MetaCyc_GJII_7622_MONOMER, MetaCyc_GJII_162_MONOMER, MetaCyc_GJII_2948_MONOMER, Bxe_A0573, Bxe_A1670, Bxe_C0823, Bxe_A0827, Bxe_A1671, Bxe_A2923, MetaCyc_GJII_1558_MONOMER, MetaCyc_GJII_2856_MONOMER, Bxe_A1668, MetaCyc_GJII_2859_MONOMER, Bxe_A4373, MetaCyc_GJII_92_MONOMER, Bxe_A0351, Bxe_C0421, MetaCyc_GJII_8075_MONOMER, MetaCyc_GJII_4206_MONOMER, Bxe_A1992, Bxe_A3332, Bxe_B1438, MetaCyc_GJII_6213_MONOMER, Bxe_A0481, MetaCyc_GJII_4070_MONOMER, Bxe_B2301, Bxe_B2903